Pentose phosphate pathway - Wolbachia endosymbiont of Cruorifilaria tuberocauda
KEGG pathway wet00030
Organism: Wolbachia endosymbiont of Cruorifilaria tuberocauda (Prokaryotes > Bacteria > Alphaproteobacteria > Wolbachia)
Genes are placed on KEGG's reference pathway by orthology. The organism may not use every step.
Class: Metabolism > Carbohydrate metabolism

## Pentose phosphate pathway, non-oxidative phase, fructose-6P => ribose-5P (module M00007, partly present)
Step 1: D-Fructose 6-phosphate + D-Glyceraldehyde 3-phosphate <=> D-Erythrose 4-phosphate + D-Xylulose 5-phosphate (R01067, EC 2.2.1.1). Catalysed by transketolase: tkt (GOY13_02465).
Step 2: D-Erythrose 4-phosphate + D-Fructose 6-phosphate <=> Sedoheptulose 7-phosphate + D-Glyceraldehyde 3-phosphate. Sedoheptulose 7-phosphate + D-Glyceraldehyde 3-phosphate <=> D-Erythrose 4-phosphate + D-Fructose 6-phosphate (R08575, EC 2.2.1.2). Catalysed by transaldolase: GOY13_03395.
Step 3: Sedoheptulose 7-phosphate + D-Glyceraldehyde 3-phosphate <=> D-Ribose 5-phosphate + D-Xylulose 5-phosphate (R01641, EC 2.2.1.1). Catalysed by transketolase: tkt.
Step 4: D-Xylulose 5-phosphate <=> D-Ribulose 5-phosphate. D-Ribulose 5-phosphate <=> D-Xylulose 5-phosphate (R01529, EC 5.1.3.1). Catalysed by ribulose-phosphate 3-epimerase: rpe (GOY13_02710).
Step 5: D-Ribulose 5-phosphate <=> D-Ribose 5-phosphate. Reaction R01056. No gene is listed for this step.

## Further reactions
- D-Fructose 1,6-bisphosphate <=> D-Glyceraldehyde 3-phosphate. D-Fructose 1,6-bisphosphate <=> Glycerone phosphate + D-Glyceraldehyde 3-phosphate (R01068, EC 4.1.2.13). Catalysed by fructose-bisphosphate aldolase, class I: GOY13_00345.
- D-Ribose 5-phosphate <=> 5-Phospho-alpha-D-ribose 1-diphosphate. ATP + D-Ribose 5-phosphate <=> AMP + 5-Phospho-alpha-D-ribose 1-diphosphate (R01049, EC 2.7.6.1). Catalysed by ribose-phosphate pyrophosphokinase: prs (GOY13_00690).
- D-Fructose 1,6-bisphosphate => D-Fructose 6-phosphate. D-Fructose 1,6-bisphosphate + H2O <=> D-Fructose 6-phosphate + Orthophosphate (R00762, EC 3.1.3.11). Catalysed by fructose-1,6-bisphosphatase II: glpX (GOY13_01580).

## Modules complete in this genome
- PRPP biosynthesis, ribose-5P => PRPP (M00005)
